Fluorobenzoate degradation - Pseudarthrobacter sp. L1SW
KEGG pathway psls00364
Organism: Pseudarthrobacter sp. L1SW (Prokaryotes > Bacteria > Actinomycetota > Pseudarthrobacter)
Projected from a reference pathway through KEGG orthologs, so not all of it need apply to this organism.
Only part of this genome's gene assignments is listed here.
Class: Metabolism > Xenobiotics biodegradation and metabolism

Reactions
  2-Fluorobenzoate => 2-Fluorocyclohexadiene-cis,cis-1,2-diol-1-carboxylate. 2-Fluorobenzoate + NADH + H+ + Oxygen <=> 2-Fluorocyclohexadiene-cis,cis-1,2-diol-1-carboxylate + NAD+ (R08100, EC 1.14.12.10). Catalysed by benzoate/toluate 1,2-dioxygenase subunit alpha: benA (KTR40_17850); benzoate/toluate 1,2-dioxygenase subunit beta: benB (KTR40_17845).
  2-Fluorobenzoate => 6-Fluorocyclohexadiene-cis,cis-1,2-diol-1-carboxylate. 2-Fluorobenzoate + NADH + H+ + Oxygen <=> 6-Fluorocyclohexadiene-cis,cis-1,2-diol-1-carboxylate + NAD+ (R08101, EC 1.14.12.10). Catalysed by benzoate/toluate 1,2-dioxygenase subunit alpha: benA; benzoate/toluate 1,2-dioxygenase subunit beta: benB.
  3-Fluorocatechol => 2-Fluoro-cis,cis-muconate. 3-Fluorocatechol + Oxygen <=> 2-Fluoro-cis,cis-muconate (R08114, EC 1.13.11.1). Catalysed by catechol 1,2-dioxygenase: catA (KTR40_17855).
  5-Fluoromuconolactone => 2-Maleylacetate. 5-Fluoromuconolactone + H2O <=> 2-Maleylacetate + Hydrofluoric acid (R08120, EC 3.1.1.45). Catalysed by carboxymethylenebutenolidase: KTR40_03020.
  4-Fluorocatechol => 3-Fluoro-cis,cis-muconate. 4-Fluorocatechol + Oxygen <=> 3-Fluoro-cis,cis-muconate (R08115, EC 1.13.11.1). Catalysed by catechol 1,2-dioxygenase: catA.
  4-Fluoromuconolactone => 2-Maleylacetate. 4-Fluoromuconolactone + H2O <=> 2-Maleylacetate + Hydrofluoric acid (R08121, EC 3.1.1.45). Catalysed by carboxymethylenebutenolidase: KTR40_03020.
  3-Fluorobenzoate => 3-Fluorocyclohexadiene-cis,cis-1,2-diol-1-carboxylate. 3-Fluorobenzoate + NADH + Oxygen + H+ <=> 3-Fluorocyclohexadiene-cis,cis-1,2-diol-1-carboxylate + NAD+ (R08108, EC 1.14.12.10). Catalysed by benzoate/toluate 1,2-dioxygenase subunit alpha: benA; benzoate/toluate 1,2-dioxygenase subunit beta: benB.
  3-Fluorocyclohexadiene-cis,cis-1,2-diol-1-carboxylate => 3-Fluorocatechol. 3-Fluorocyclohexadiene-cis,cis-1,2-diol-1-carboxylate + NAD+ <=> 3-Fluorocatechol + NADH + CO2 + H+ (R08111, EC 1.3.1.25). Catalysed by dihydroxycyclohexadiene carboxylate dehydrogenase: KTR40_17835.
  3-Fluorobenzoate => 5-Fluorocyclohexadiene-cis,cis-1,2-diol-1-carboxylate. 3-Fluorobenzoate + NADH + H+ + Oxygen <=> 5-Fluorocyclohexadiene-cis,cis-1,2-diol-1-carboxylate + NAD+ (R08109, EC 1.14.12.10). Catalysed by benzoate/toluate 1,2-dioxygenase subunit alpha: benA; benzoate/toluate 1,2-dioxygenase subunit beta: benB.
  5-Fluorocyclohexadiene-cis,cis-1,2-diol-1-carboxylate => 4-Fluorocatechol. 5-Fluorocyclohexadiene-cis,cis-1,2-diol-1-carboxylate + NAD+ <=> 4-Fluorocatechol + NADH + CO2 + H+ (R08112, EC 1.3.1.25). Catalysed by dihydroxycyclohexadiene carboxylate dehydrogenase: KTR40_17835.
  4-Fluorobenzoate => 4-Fluorocyclohexadiene-cis,cis-1,2-diol-1-carboxylate. 4-Fluorobenzoate + NADH + H+ + Oxygen <=> 4-Fluorocyclohexadiene-cis,cis-1,2-diol-1-carboxylate + NAD+ (R08110, EC 1.14.12.10). Catalysed by benzoate/toluate 1,2-dioxygenase subunit alpha: benA; benzoate/toluate 1,2-dioxygenase subunit beta: benB.
  4-Fluorocyclohexadiene-cis,cis-1,2-diol-1-carboxylate => 4-Fluorocatechol. 4-Fluorocyclohexadiene-cis,cis-1,2-diol-1-carboxylate + NAD+ <=> 4-Fluorocatechol + NADH + CO2 + H+ (R08113, EC 1.3.1.25). Catalysed by dihydroxycyclohexadiene carboxylate dehydrogenase: KTR40_17835.
